One subsystem of 645463.57 (emmamglass/PATHGENN), a genome-scale metabolic model of Clostridioides difficile R20291: 8 reactions and 19 genes.
The model file names no subsystems; reactions are grouped by the subsystem or pathway that their identifiers have in BiGG, VMH, KEGG or MetaCyc, so a group may be only a fragment of its pathway.
Gene identifiers with a prefix, such as cdc:CD196_2753, appear to be sequence matches in KEGG and can belong to other species.

1. butanal dehydrogenase, EC 1.2.1.10, 1.2.1.57, 1.2.1.87
   Butanal + NAD + CoA <=> Butyryl-CoA + NADH + H+  (cytosol)
   Genes: cdc:CD196_2753 or cdc:CD196_0353 or cdc:CD196_1792

2. Butanoyl-CoA:acetate CoA-transferase, EC 2.8.3.8
   Acetate + Butyryl-CoA <=> Acetyl-CoA + Butyrate  (cytosol)
   Genes: cdc:CD196_2518 or cdc:CD196_2519

3. RXN-8889, EC 2.8.3.-
   4-Hydroxybutanoate + Acetyl-CoA <=> 4-Hydroxybutyryl-CoA + Acetate  (cytosol)
   Genes: ctyk:CTK_C07660 or cdf:CD630_23390 or med:MELS_0437

4. Atp:Butanoate 1-Phosphotransferase, EC 2.7.2.7
   Butyrate + ATP <=> Butanoylphosphate + ADP  (cytosol)
   Genes: cdf:CD630_24260 or cdf:CD630_23790 or cdf:CD630_01130

5. Butanoyl-Coa:Phosphate Butanoyltransferase, EC 2.3.1.19
   Phosphate + Butyryl-CoA <=> Butanoylphosphate + CoA  (cytosol)
   Genes: cdf:CD630_24250 or cni:Calni_0776 or cdf:CD630_01120 or ddf:DEFDS_1240 or cdf:CD630_07150

6. Succinate-Semialdehyde:Nadp+ Oxidoreductase (Coa-Acylating), EC 1.2.1.76
   NADPH + H+ + Succinyl-CoA <=> NADP + CoA + 4-Oxobutanoate  (cytosol)
   Genes: cdf:CD630_23420

7. 4-Hydroxybutanoate:NAD+ oxidoreductase, EC 1.1.1.61, 1.2.1.16
   4-Oxobutanoate + NADH + H+ <=> NAD + 4-Hydroxybutanoate  (cytosol)
   Genes: cdc:CD196_2181

8. Vinylacetyl-CoA delta3-delta2-isomerase, EC 5.3.3.3
   3-Butenoyl-CoA <=> Crotonyl-CoA  (cytosol)
   Genes: cdf:CD630_23410

Genes: cdc:CD196_2753, cdc:CD196_0353, cdc:CD196_1792, cdf:CD630_24260, cdf:CD630_23790, cdf:CD630_01130, cdc:CD196_2518, cdc:CD196_2519, ctyk:CTK_C07660, cdf:CD630_23390, med:MELS_0437, cdf:CD630_24250, cni:Calni_0776, cdf:CD630_01120, ddf:DEFDS_1240, cdf:CD630_07150, cdc:CD196_2181, cdf:CD630_23420, cdf:CD630_23410

Subsystem: Butanoate metabolism